One subsystem of Brevundimonas-naejangsanensis (paromita98/RECONSTRUCTION-OF-GENOME-SCALE-METABOLIC-MODEL), a genome-scale metabolic model of Brevundimonas naejangsanensis: 4 reactions and 1 gene.

1. ATP:L-methionine S-adenosyltransferase, EC 2.5.1.6, 2.4.2.13
   H2O + ATP + L-Methionine → PPi + Phosphate + H+ + S-Adenosyl-L-methionine  (cytosol)
   Genes: NZ_CP032707_1_1150919_1149735
   KEGG R00177; MetaNetX MNXR101407

2. S-adenosyl-L-methionine methylthioadenosine-lyase (1-aminocyclopropane-1-carboxylate-forming), EC 4.4.1.14
   S-Adenosyl-L-methionine ⇌ H+ + 5-Methylthioadenosine + 1-Aminocyclopropane-1-carboxylate  (cytosol)
   KEGG R00179; MetaNetX MNXR95394

3. 1-aminocyclopropane-1-carboxylate oxygenase (ethylene-forming), EC 1.14.17.4
   O2 + L-Ascorbate + 1-Aminocyclopropane-1-carboxylate ⇌ 2 H2O + CO2 + HCN + Dehydroascorbate + Ethylene  (cytosol)
   MetaNetX MNXR110902

4. ATP:L-selenomethione S-adenosyltransferase, EC 2.5.1.6, 2.4.2.13
   H2O + ATP + Selenomethionine → PPi + Phosphate + H+ + Se-Adenosylselenomethionine  (cytosol)
   Genes: NZ_CP032707_1_1150919_1149735
   KEGG R04771; MetaNetX MNXR104321

Subsystem: ethylene biosynthesis I (plants)